Vitamin B6 metabolism in Kluyvera ascorbata ATCC 33433
Subsystem of Kluyvera_ascorbata_ATCC_33433 (opencobra/cobratoolbox), a genome-scale metabolic model of Kluyvera ascorbata ATCC 33433. It holds 13 reactions and 14 genes.

1. Erythrose 4-phosphate dehydrogenase (E4PD), EC 1.2.1.72
   D-Erythrose 4-phosphate + H2O + NAD+ ⇌ 4-Phospho-D-erythronate + 2 H+ + NADH  (cytosol)
   Genes: (g.241367.CDS.2060 or g.241367.CDS.691 or g.241367.CDS.1003) or g.241367.CDS.3830

2. Erythronate 4-phosphate (4per) dehydrogenase (PERD), EC 1.1.1.290
   4-Phospho-D-erythronate + NAD+ ⇌ H+ + NADH + 2-Oxo-3-hydroxy-4-phosphobutanoate  (cytosol)
   Genes: g.241367.CDS.1580

3. O-Phospho-4-hydroxy-L-threonine:2-oxoglutarate aminotransferase (OHPBAT), EC 2.6.1.52
   L-glutamate(1-) + 2-Oxo-3-hydroxy-4-phosphobutanoate ⇌ 2-Oxoglutarate + O-Phospho-4-hydroxy-L-threonine  (cytosol)
   Genes: g.241367.CDS.1403

4. 4-Hydroxy-L-threonine synthase (4HTHRS), EC 4.2.3, 4.2.3.1
   H2O + O-Phospho-4-hydroxy-L-threonine → 4-Hydroxy-L-threonine + phosphate  (cytosol)
   Genes: g.241367.CDS.3474

5. NAD-dependent threonine 4-phosphate dehydrogenase (PHTHRDH)
   NAD+ + O-Phospho-4-hydroxy-L-threonine ⇌ 2-Amino-3-oxo-4-phosphonooxybutyrate + H+ + NADH  (cytosol)
   Genes: g.241367.CDS.3194 or g.241367.CDS.3194

6. 4-hydroxythreonine-4-phosphate dehydrogenase (AMOPBHL)
   2-Amino-3-oxo-4-phosphonooxybutyrate + H+ → 3-Amino-2-oxopropyl phosphate + CO2  (cytosol)
   Genes: g.241367.CDS.3194

7. pyridoxine 5-phosphate synthase (PDX5PSYN)
   3-Amino-2-oxopropyl phosphate + 1-deoxy-D-xylulose 5-phosphate → 2 H2O + H+ + Pyridoxine 5-phosphate + phosphate  (cytosol)
   Genes: g.241367.CDS.73

8. Pyridoxine 5-Phosphate Oxidase (PDX5PO)
   O2 + Pyridoxine 5-phosphate → Hydrogen peroxide + Pyridoxal 5-phosphate  (cytosol)
   Genes: g.241367.CDS.4385 or g.241367.CDS.1796

9. pyridoxine 5-phosphate oxidase (anaerboic (PDX5PO2)
   NAD+ + Pyridoxine 5-phosphate → H+ + NADH + Pyridoxal 5-phosphate  (cytosol)

10. Pyridoxamine Kinase (PYDAMK), EC 2.7.1.35
   ATP + Pyridoxamine → ADP + H+ + Pyridoxamine 5-phosphate  (cytosol)
   Genes: (g.241367.CDS.4231 or g.241367.CDS.4189) or g.241367.CDS.3377

11. Pyridoxamine 5-Phosphate Oxidase (PYAM5POr)
   H2O + O2 + Pyridoxamine 5-phosphate → Hydrogen peroxide + Ammonium + Pyridoxal 5-phosphate  (cytosol)
   Genes: g.241367.CDS.1796 or g.241367.CDS.4385

12. Pyridoxal Kinase (PYDXK), EC 2.7.1.35
   ATP + Pyridoxal → ADP + H+ + Pyridoxal 5-phosphate  (cytosol)
   Genes: (g.241367.CDS.4189 or g.241367.CDS.4231) or g.241367.CDS.3377

13. Pyridoxine Kinase (PYDXNK), EC 2.7.1.35
   ATP + Pyridoxine → ADP + H+ + Pyridoxine 5-phosphate  (cytosol)
   Genes: (g.241367.CDS.4231 or g.241367.CDS.4189) or g.241367.CDS.3377

Genes: g.241367.CDS.3474, g.241367.CDS.3194, g.241367.CDS.2060, g.241367.CDS.691, g.241367.CDS.1003, g.241367.CDS.3830, g.241367.CDS.1403, g.241367.CDS.4385, g.241367.CDS.1796, g.241367.CDS.73, g.241367.CDS.1580, g.241367.CDS.4231, g.241367.CDS.4189, g.241367.CDS.3377